Pathway: Naphthalene degradation - Burkholderia pseudomallei MSHR511
KEGG pathway bpsm00626
Organism: Burkholderia pseudomallei MSHR511 (Prokaryotes > Bacteria > Betaproteobacteria > Burkholderia)
The steps and any description are KEGG's general ones. This genome's genes are matched to them by orthology.
Class: Metabolism > Xenobiotics biodegradation and metabolism

Reactions:
* 1-Hydroxymethylnaphthalene => 1-Naphthaldehyde. 1-Hydroxymethylnaphthalene + NAD+ <=> 1-Naphthaldehyde + NADH + H+ (R06917, EC 1.1.1.1). Catalysed by S-(hydroxymethyl)glutathione dehydrogenase / alcohol dehydrogenase: BBQ_2628; alcohol dehydrogenase, propanol-preferring: BBQ_4185, BBQ_4212; alcohol dehydrogenase: BBQ_1500.
* (2-Naphthyl)methanol => 2-Naphthaldehyde. (2-Naphthyl)methanol + NAD+ <=> 2-Naphthaldehyde + NADH + H+ (R06927, EC 1.1.1.1). Catalysed by S-(hydroxymethyl)glutathione dehydrogenase / alcohol dehydrogenase: BBQ_2628; alcohol dehydrogenase, propanol-preferring: BBQ_4185, BBQ_4212; alcohol dehydrogenase: BBQ_1500.
